pentose phosphate pathway in an organism or community that the file does not name
Subsystem of new_model_v3 (LewisLabUCSD/celegans_reconciliation), a genome-scale metabolic model of an organism or community that the file does not name. It holds 13 reactions and 8 genes.

- Nicotinamide adenine dinucleotide phosphate + 6-Phospho-D-gluconate <=> CO2 + Nicotinamide adenine dinucleotide phosphate - reduced + D-ribulose-5-phosphate in the mitochondrion. Phosphogluconate dehydrogenase (EC 1.1.1.44), encoded by T25B9.9. proteins: T25B9.9
- alpha-D-Ribose 5-phosphate <=> D-ribulose-5-phosphate in the mitochondrion. Ribose 5-phosphate epimerase (EC 5.3.1.6), encoded by B0280.3. PMID 18383023. proteins: B0280.3
- Nicotinamide adenine dinucleotide + 6-Phospho-D-gluconate <=> CO2 + Nicotinamide adenine dinucleotide - reduced + D-ribulose-5-phosphate in the mitochondrion. GND2_m (EC 1.1.1.44), encoded by T25B9.9. proteins: T25B9.9
- Nicotinamide adenine dinucleotide + 6-Phospho-D-gluconate <=> Nicotinamide adenine dinucleotide - reduced + CO2 + D-Ribulose 5-phosphate in the cytosol. GND2_c (EC 1.1.1.44), encoded by (T25B9.9) or (T25B9.9) or (T25B9.9). proteins: T25B9.9
- D-xylulose + ATP <=> D-xylulose-5-phosphate + 2 H+ + ADP in the nucleus. Xylulokinase (EC 2.7.1.17), encoded by R08D7.7. proteins: R08D7.7
- Sedoheptulose 7-phosphate + Glyceraldehyde 3-phosphate <=> D-xylulose-5-phosphate + alpha-D-Ribose 5-phosphate in the nucleus. Transketolase (EC 2.2.1.1), encoded by F01G10.1. PMID 19381582, 18383023. proteins: F01G10.1
- D-Erythrose 4-phosphate + D-xylulose-5-phosphate <=> D-Fructose 6-phosphate + Glyceraldehyde 3-phosphate in the nucleus. D-Fructose 6-phosphate:D-glyceraldehyde-3-phosphate glycolaldehyde transferase (EC 2.2.1.1), encoded by F01G10.1. PMID 19381582, 18383023. proteins: F01G10.1
- Sedoheptulose 7-phosphate + Glyceraldehyde 3-phosphate <=> D-Erythrose 4-phosphate + D-Fructose 6-phosphate in the nucleus. Transaldolase (EC 2.2.1.2), encoded by Y24D9A.8. proteins: MONOMER909-2329
- ATP + D-ribose => 2 H+ + ADP + alpha-D-Ribose 5-phosphate in the mitochondrion. Ribokinase (EC 2.7.1.15), encoded by F07A11.5. proteins: F07A11.5
- Sedoheptulose 7-phosphate + Glyceraldehyde 3-phosphate <=> D-xylulose-5-phosphate + alpha-D-Ribose 5-phosphate in the mitochondrion. Transketolase (EC 2.2.1.1), encoded by Y39E4A.3. proteins: MONOMER909-2525
- D-Erythrose 4-phosphate + D-xylulose-5-phosphate <=> D-Fructose 6-phosphate + Glyceraldehyde 3-phosphate in the mitochondrion. D-Fructose 6-phosphate:D-glyceraldehyde-3-phosphate glycolaldehyde transferase (EC 2.2.1.1), encoded by Y39E4A.3. proteins: MONOMER909-2525
- Sedoheptulose 7-phosphate + Glyceraldehyde 3-phosphate <=> D-Erythrose 4-phosphate + D-Fructose 6-phosphate in the mitochondrion. Transaldolase (EC 2.2.1.2), encoded by Y24D9A.8. proteins: MONOMER909-2329
- Beta-D-glucose-6-phosphate + Nicotinamide adenine dinucleotide phosphate <=> 6-phospho-D-glucono-1,5-lactone + H+ + Nicotinamide adenine dinucleotide phosphate - reduced in the nucleus. Glucose-6-phosphate 1-dehydrogenase (EC 1.1.1.49), encoded by B0035.5. proteins: B0035.5

Genes: Y39E4A.3, F01G10.1, T25B9.9, B0280.3, R08D7.7, F07A11.5, B0035.5, Y24D9A.8